RNA degradation - Sporosarcina sp. Te-1
KEGG pathway spoo03018
Organism: Sporosarcina sp. Te-1 (Prokaryotes > Bacteria > Bacilli > Sporosarcina)
Projected from a reference pathway through KEGG orthologs, so not all of it need apply to this organism.
Class: Genetic Information Processing > Folding, sorting and degradation

## Genes
* eno (J3U78_08590): phosphopyruvate hydratase [K01689; EC 4.2.1.11]
* pnp (J3U78_05535): polyribonucleotide nucleotidyltransferase [K00962; EC 2.7.7.8]
* rnr (J3U78_08575): ribonuclease R [K12573; EC 3.1.13.1]
* J3U78_12035: DEAD/DEAH box helicase [K05592; EC 5.6.2.7]
* recQ (J3U78_01040): DNA helicase RecQ [K03654; EC 5.6.2.4]
* J3U78_05090: ATP-dependent DNA helicase RecQ [K03654; EC 5.6.2.4]
* rho (J3U78_18625): transcription termination factor Rho [K03628]
* rny (J3U78_05425): ribonuclease Y [K18682; EC 3.1.-.-]
* J3U78_05500: ribonuclease J [K12574; EC 3.1.-.-]
* J3U78_06535: ribonuclease J [K12574; EC 3.1.-.-]
* J3U78_14745: ribonuclease J [K12574; EC 3.1.-.-]
* pfkA (J3U78_00780): 6-phosphofructokinase [K00850; EC 2.7.1.11]
* dnaK (J3U78_01980): molecular chaperone DnaK [K04043]
* groL (J3U78_11800): chaperonin GroEL [K04077; EC 5.6.1.7]
* hfq (J3U78_05365): RNA chaperone Hfq [K03666]
